1307427.5 (emmamglass/PATHGENN): Selenocompound metabolism
Organism: Fusobacterium vincentii ChDC F8
6 reactions and 13 genes.
The model file names no subsystems; reactions are grouped by the subsystem or pathway that their identifiers have in BiGG, VMH, KEGG or MetaCyc, so a group may be only a fragment of its pathway.
Gene identifiers with a prefix, such as azm:DM194_02820, appear to be sequence matches in KEGG and can belong to other species.

1. ATP:selenate adenylyltransferase, EC 2.7.7.4
   Selenate + ATP <-> PPi + Adenylylselenate  (cytosol)
   Genes: azm:DM194_02820 or bvo:Pan97_30300 or nmv:NITMOv2_0338 or pmob:HG718_01310 or ate:Athe_1194

2. Selenocystathionine L-homocysteine-lyase (deaminating), EC 4.4.1.8
   Selenocystathionine + H2O <-> NH3 + Pyruvate + Selenohomocysteine  (cytosol)
   Genes: fnt:HMPREF0405_00584

3. 5-methyltetrahydropteroyltri-L-glutamate:L-selenohomocysteine Se-methyltransferase, EC 2.1.1.13, 2.1.1.14
   5-Methyltetrahydropteroyltri-L-glutamate + Selenohomocysteine <-> Tetrahydropteroyltri-L-glutamate + Selenomethionine  (cytosol)
   Genes: fnt:HMPREF0405_01436 or daa:AKL17_2636

4. Selenomethionine methanethiol-lyase (deaminating), EC 4.4.1.1, 4.4.1.11
   Selenomethionine + H2O <-> Methaneselenol + NH3 + 2-Oxobutyrate  (cytosol)
   Genes: fnc:HMPREF0946_01423 or cbi:CLJ_B0032

5. methaneselenol:NADP+ oxidoreductase, EC 1.8.1.9
   Methylselenic acid + 2 NADPH + 3 H+ <-> 2 H2O + 2 NADP + Methaneselenol  (cytosol)
   Genes: fnc:HMPREF0946_01371 or fnt:HMPREF0405_00629 or mauu:NCTC10437_03774

6. Hydrogen selenide:NADP+ oxidoreductase, EC 1.8.1.-, 1.8.1.9
   Selenite + 3 NADPH + 4 H+ <-> 3 H2O + 3 NADP + Selenide  (cytosol)
   Genes: fnc:HMPREF0946_01371 or fnt:HMPREF0405_00629 or mauu:NCTC10437_03774